One subsystem of SRR9205578.asm1 (Gibbons-Lab/2021_microbiome_course_data), a genome-scale metabolic model of an organism or community that the file does not name: 4 reactions and 5 genes.
The model file names no subsystems; reactions are grouped by the subsystem or pathway that their identifiers have in BiGG, VMH, KEGG or MetaCyc, so a group may be only a fragment of its pathway.

1. FRD5, EC 1.3.99.1
   Fumarate + Menaquinol 6 → Menaquinone 6 + Succinate  (cytosol)

2. Pyruvate carboxylase, EC 6.4.1.1
   ATP + Bicarbonate + Pyruvate → ADP + H+ + Oxaloacetate + Phosphate  (cytosol)
   Genes: k141_12_126 or k141_43_24

3. Pyruvate dehydrogenase (dihydrolipoamide dehydrogenase) reversible, EC 1.8.1.4
   Dihydrolipoamide + Nicotinamide adenine dinucleotide → H+ + Lipoamide + Nicotinamide adenine dinucleotide - reduced  (cytosol)
   Genes: k141_17_95 or k141_23_34

4. Oxoglutarate dehydrogenase (lipoamide), EC 1.2.4.2
   2-Oxoglutarate + H+ + Lipoamide ⇌ CO2 + S Succinyldihydrolipoamide  (cytosol)
   Genes: k141_23_31

Subsystem: TCA cycle